Pathway: Arginine biosynthesis - Acinetobacter sp. LoGeW2-3
KEGG pathway acig00220
Organism: Acinetobacter sp. LoGeW2-3 (Prokaryotes > Bacteria > other Gammaproteobacteria > Acinetobacter)
Genes are placed on KEGG's reference pathway by orthology. The organism may not use every step.
Only part of this genome's gene assignments is listed here.
Class: Metabolism > Amino acid metabolism

## Ornithine-ammonia cycle (module M00978, partly present)
1. Ammonia => L-Glutamine. ATP + L-Glutamate + Ammonia <=> ADP + Orthophosphate + L-Glutamine (R00253, EC 6.3.1.2). Catalysed by glutamine synthetase: glnA (BS636_00175), glnT (BS636_15850).
2. L-Glutamine => Carbamoyl phosphate. 2 ATP + L-Glutamine + HCO3- + H2O <=> 2 ADP + Orthophosphate + L-Glutamate + Carbamoyl phosphate (R00575, EC 6.3.5.5). Catalysed by carbamoyl-phosphate synthase large subunit: carB (BS636_09305).
3. Carbamoyl phosphate => L-Citrulline. Carbamoyl phosphate + L-Ornithine <=> Orthophosphate + L-Citrulline (R01398, EC 2.1.3.3). Catalysed by ornithine carbamoyltransferase: argF (BS636_13780).
4. L-Citrulline => N-(L-Arginino)succinate. Reaction R01954.
5. N-(L-Arginino)succinate => L-Arginine. N-(L-Arginino)succinate <=> Fumarate + L-Arginine (R01086, EC 4.3.2.1). Catalysed by argininosuccinate lyase: argH (BS636_04180).
6. L-Arginine => CO2 + Ammonia. Reaction R13308.

## Further reactions
- N-Acetyl-L-glutamate => N-Acetyl-L-glutamate 5-phosphate. ATP + N-Acetyl-L-glutamate <=> ADP + N-Acetyl-L-glutamate 5-phosphate (R02649, EC 2.7.2.8). Catalysed by acetylglutamate kinase: argB (BS636_01775).
- N-Acetyl-L-glutamate 5-semialdehyde => N-Acetylornithine. N-Acetylornithine + 2-Oxoglutarate <=> N-Acetyl-L-glutamate 5-semialdehyde + L-Glutamate (R02283, EC 2.6.1.11). Catalysed by acetylornithine/N-succinyldiaminopimelate aminotransferase: BS636_15075.
- L-Glutamine => Ammonia. L-Glutamine + H2O <=> L-Glutamate + Ammonia (R00256, EC 3.5.1.2, 6.3.5.5). Catalysed by glutaminase: BS636_00970; carbamoyl-phosphate synthase large subunit: carB.
- Urea-1-carboxylate => CO2. Urea-1-carboxylate + H2O <=> 2 CO2 + 2 Ammonia (R00005, EC 3.5.1.54). Catalysed by allophanate hydrolase: atzF (BS636_12710).
- Urea => Ammonia + HCO3-. Urea + 2 H2O <=> HCO3- + 2 Ammonia (R13420, EC 3.5.1.5). Catalysed by urease subunit alpha: ureC (BS636_12620); urease subunit gamma: ureA (BS636_12610).
- 2-Oxoglutarate => L-Glutamate. L-Alanine + 2-Oxoglutarate <=> Pyruvate + L-Glutamate (R00258, EC 2.6.1.2). Catalysed by alanine-synthesizing transaminase: BS636_10760.
- 2-Oxoglutarate => L-Glutamate. L-Aspartate + 2-Oxoglutarate <=> Oxaloacetate + L-Glutamate (R00355, EC 2.6.1.1). Catalysed by aspartate aminotransferase: BS636_10055.

## Modules complete in this genome
- Ornithine biosynthesis, glutamate => ornithine (M00028)
